One subsystem of EMBL GEMs Helicobacter trogontum ATCC 700114, a genome-scale metabolic model of Helicobacter trogontum ATCC 700114: 10 reactions and 7 genes.
The model file names no subsystems; reactions are grouped by the subsystem or pathway that their identifiers have in BiGG, VMH, KEGG or MetaCyc, so a group may be only a fragment of its pathway.

1. Acyl Carrier Protein Synthase, EC 3.6.1.-
   CoA + H2O → 2 H+ + Pantetheine 4'-phosphate + Adenosine 3',5'-bisphosphate  (cytosol)
   Genes: WP_052096451.1

2. Futalosine synthase
   Chorismate + H+ + IMP + Phosphoenolpyruvate → CO2 + 2 Phosphate + Pyruvate + Futalosine  (cytosol)

3. Futalosine hydrolase, EC 3.2.2.26
   H2O + Futalosine → Hypoxanthine + De-hypoxanthine futalosine  (cytosol)

4. Dehypoxanthinylfutalosine cyclase
   2 S-Adenosyl-L-methionine + 2 Flavodoxin reduced + De-hypoxanthine futalosine → 2 5'-Deoxyadenosine + 2 Flavodoxin semi oxidized + 2 L-Methionine + Cyclic de-hypoxanthine futalosine  (cytosol)
   Genes: WP_034344767.1 or WP_034346226.1

5. 1,4-dihydroxy-6-naphthoate synthase
   Cyclic de-hypoxanthine futalosine → 1,4-Dihydroxy-2-naphthoate + D-Glyceraldehyde  (cytosol)
   Genes: WP_052096548.1

6. Hydroxymethylpyrimidine kinase (CTP)
   4-Amino-5-hydroxymethyl-2-methylpyrimidine + CTP → 4-Amino-2-methyl-5-phosphomethylpyrimidine + CDP + H+  (cytosol)
   Genes: WP_034345762.1

7. Hydroxymethylpyrimidine kinase (UTP)
   4-Amino-5-hydroxymethyl-2-methylpyrimidine + UTP → 4-Amino-2-methyl-5-phosphomethylpyrimidine + H+ + UDP  (cytosol)
   Genes: WP_034345762.1

8. Hydroxymethylpyrimidine kinase (GTP)
   4-Amino-5-hydroxymethyl-2-methylpyrimidine + GTP → 4-Amino-2-methyl-5-phosphomethylpyrimidine + GDP + H+  (cytosol)
   Genes: WP_034345762.1

9. 5,10-methylenetetrahydrofolate reductase (FADH2), EC 1.7.99.5
   FADH2 + H+ + 5,10-Methylenetetrahydrofolate → 5-Methyltetrahydrofolate + FAD  (cytosol)
   Genes: WP_034344873.1

10. Phosphopantothenate-cysteine ligase, EC 6.3.2.5
   D-4'-Phosphopantothenate + CTP + L-Cysteine → N-((R)-4-Phosphopantothenoyl)-L-cysteine + CDP + H+ + Phosphate  (cytosol)
   Genes: WP_034346349.1

Genes: WP_052096451.1, WP_052096548.1, WP_034344767.1, WP_034346226.1, WP_034345762.1, WP_034344873.1, WP_034346349.1

Subsystem: Vitamins and Cofactor Biosynthesis